# Cysteine and methionine metabolism - Treponema pallidum subsp. pallidum DAL-1
KEGG pathway tpu00270
Organism: Treponema pallidum subsp. pallidum DAL-1 (Prokaryotes > Bacteria > Spirochaetota > Treponema)
Projected from a reference pathway through KEGG orthologs, so not all of it need apply to this organism.
Class: Metabolism > Amino acid metabolism

Cysteine and methionine are sulfur-containing amino acids. Cysteine is synthesized from serine through different pathways in different organism groups. In bacteria and plants, cysteine is converted from serine (via acetylserine) by transfer of hydrogen sulfide. In animals, methionine-derived homocysteine is used as sulfur source and its condensation product with serine (cystathionine) is converted to cysteine. Cysteine is metabolized to pyruvate in multiple routes. Methionine is an essential amino acid, which animals cannot synthesize. In bacteria and plants, methionine is synthesized from aspartate. S-Adenosylmethionine (SAM), synthesized from methionine and ATP, is a methyl group donor in many important transfer reactions including DNA methylation for regulation of gene expression. SAM may also be used to regenerate methionine in the methionine salvage pathway.

Reactions:
* L-Methionine => S-Adenosyl-L-methionine. Orthophosphate + Diphosphate + S-Adenosyl-L-methionine <=> ATP + L-Methionine + H2O (R00177, EC 2.5.1.6). Catalysed by S-adenosylmethionine synthetase: metK (TPADAL_0794).
* 5'-Methylthioadenosine => 5-Methylthio-D-ribose. 5'-Methylthioadenosine + H2O <=> Adenine + 5-Methylthio-D-ribose (R01401, EC 3.2.2.9). Catalysed by adenosylhomocysteine nucleosidase: TPADAL_0170.
* S-Adenosyl-L-homocysteine => S-Ribosyl-L-homocysteine. S-Adenosyl-L-homocysteine + H2O <=> S-Ribosyl-L-homocysteine + Adenine (R00194, EC 3.2.2.9). Catalysed by adenosylhomocysteine nucleosidase: TPADAL_0170.
* 3-Sulfino-L-alanine => 3-Sulfinylpyruvate. 3-Sulfino-L-alanine + 2-Oxoglutarate <=> 3-Sulfinylpyruvate + L-Glutamate (R02619, EC 2.6.1.1). Catalysed by aspartate aminotransferase: TPADAL_0223.
* L-Cysteine <=> Mercaptopyruvate. L-Cysteine + 2-Oxoglutarate <=> Mercaptopyruvate + Glutamate (R00896, EC 2.6.1.1). Catalysed by aspartate aminotransferase: TPADAL_0223.
* L-Cysteate <=> 3-Sulfopyruvate. L-Cysteate + 2-Oxoglutarate <=> 3-Sulfopyruvate + L-Glutamate (R02433, EC 2.6.1.1). Catalysed by aspartate aminotransferase: TPADAL_0223.
